# Sulfur cycle - Mustela putorius furo (domestic ferret)
KEGG pathway mpuf01320
Organism: Mustela putorius furo (domestic ferret) (Eukaryotes > Animals > Mammals > Carnivora)
Projected from a reference pathway through KEGG orthologs, so not all of it need apply to this organism.
Class: Pathway map

Sulfur is one of the six most common chemical elements CHNOPS that constitute living organisms. This map shows a biogeochemical cycle of sulfur compounds and how different microorganisms are responsible for chemical transformations under different environments including atmospheric, hydrospheric and lithospheric environments. Details of chemical reactions and responsible enzymes are shown in map00920 for Sulfur metabolism. Here chemical transformations are represented by KEGG modules, including sulfur reduction from elemental sulfur to hydrogen sulfide by sulfur-reducing bacteria and archaea, sulfide oxidation from hydrogen sulfide to elemental sulfur by sulfur-oxidizing phototrophs, sulfur oxidataion from thiosulfate to sulfate by sulfur-oxidizing chemotrophs, dissimilatory sulfate reduction by sulfate-reducing bacteria and archaea, and assimilatory sulfate reduction by both prokaryotes and eukaryotes excluding animals.

## Reactions
- Sulfate => Adenylyl sulfate. ATP + Sulfate <=> Diphosphate + Adenylyl sulfate (R00529, EC 2.7.7.4). Catalysed by 3'-phosphoadenosine 5'-phosphosulfate synthase: PAPSS1 (101693533), PAPSS2 (101693878).
- Adenylyl sulfate => 3'-Phosphoadenylyl sulfate. ATP + Adenylyl sulfate <=> ADP + 3'-Phosphoadenylyl sulfate (R00509, EC 2.7.1.25). Catalysed by 3'-phosphoadenosine 5'-phosphosulfate synthase: PAPSS1, PAPSS2.
